Cardiolipin Biosynthesis CL(18:4(6Z,9Z,12Z,15Z)/18:0/18:1(9Z)/16:0) (SMP0219492)

Organism: Homo sapiens
Category: Metabolite Pathway / Metabolic

Summary:
Cardiolipin (CL) is an important component of the inner mitochondrial membrane where it constitutes about 20% of the total lipid composition. It is essential for the optimal function of numerous enzymes that are involved in mitochondrial energy metabolism (Wikipedia). Cardiolipin biosynthesis occurs mainly in the mitochondria, but there also exists an alternative synthesis route for CDP-diacylglycerol that takes place in the endoplasmic reticulum. This second route may supplement this pathway. All membrane-localized enzymes are coloured dark green in the image. First, dihydroxyacetone phosphate (or glycerone phosphate) from glycolysis is used by the cytosolic enzyme glycerol-3-phosphate dehydrogenase [NAD(+)] to synthesize sn-glycerol 3-phosphate. Second, the mitochondrial outer membrane enzyme glycerol-3-phosphate acyltransferase esterifies an acyl-group to the sn-1 position of sn-glycerol 3-phosphate to form 1-acyl-sn-glycerol 3-phosphate (lysophosphatidic acid or LPA). Third, the enzyme 1-acyl-sn-glycerol-3-phosphate acyltransferase converts LPA into phosphatidic acid (PA or 1,2-diacyl-sn-glycerol 3-phosphate) by esterifying an acyl-group to the sn-2 position of the glycerol backbone. PA is then transferred to the inner mitochondrial membrane to continue cardiolipin synthesis. Fourth, magnesium-dependent phosphatidate cytidylyltransferase catalyzes the conversion of PA into CDP-diacylglycerol. Fifth, CDP-diacylglycerol--glycerol-3-phosphate 3-phosphatidyltransferase synthesizes phosphatidylglycerophosphate (PGP). Sixth, phosphatidylglycerophosphatase and protein-tyrosine phosphatase dephosphorylates PGP to form phosphatidylglycerol (PG). Last, cardiolipin synthase catalyzes the synthesis of cardiolipin by transferring a phosphatidyl group from a second CDP-diacylglycerol to PG. It requires a divalent metal cation cofactor.

Reactions among these elements:
1. Dihydroxyacetone phosphate + NADH => Glycerol 3-phosphate + NAD; catalyst: Glycerol-3-phosphate dehydrogenase [NAD(+)], cytoplasmic (GPD1)
2. Stearidonoyl-CoA + Glycerol 3-phosphate => Coenzyme A + LysoPA(18:4(6Z,9Z,12Z,15Z)/0:0); catalyst: Glycerol-3-phosphate acyltransferase (GPAM)

Proteins:
Glycerol-3-phosphate dehydrogenase [NAD(+)], cytoplasmic (GPD1, P21695); 1-Acyl-sn-glycerol-3-phosphate acyltransferase epsilon (AGPAT5, Q9NUQ2); Phosphatidate cytidylyltransferase 2 (CDS2, O95674); CDP-diacylglycerol--glycerol-3-phosphate 3-phosphatidyltransferase, mitochondrial (PGS1, Q32NB8); Phosphatidylglycerophosphatase and protein-tyrosine phosphatase 1 (PTPMT1, Q8WUK0); Cardiolipin synthase (CRLS1, Q9UJA2); Glycerol-3-phosphate acyltransferase

Genes in the diagram:
GPAM

Metabolites:
CDP-DG(18:1(9Z)/16:0); Coenzyme A; Cytidine monophosphate; Cytidine triphosphate; Dihydroxyacetone phosphate; Glycerol 3-phosphate; Hydrogen Ion; LysoPA(18:4(6Z,9Z,12Z,15Z)/0:0); NAD; NADH; PA(18:4(6Z,9Z,12Z,15Z)/18:0); PG(16:0/16:0); Phosphate; Pyrophosphate; Stearidonoyl-CoA; Stearoyl-CoA; Water

References:
PMID 16678169, PMID 21173190, PMID 22409430, PMID 18238778, PMID 24549054, PMID 7772607, PMID 14702039, PMID 17974005